One subsystem of Pseudomonas_aeruginosa_RSW8_SEED_model (liaochen1988/Source_code_for_Pseudomonas_Metabolomics_Paper), a genome-scale metabolic model of Pseudomonas aeruginosa: 13 reactions and 8 genes.
The model file names no subsystems; reactions are grouped by the subsystem or pathway that their identifiers have in BiGG, VMH, KEGG or MetaCyc, so a group may be only a fragment of its pathway.

1. dimethyallyl diphosphate:NADP+ oxidoreductase, EC 1.17.1.2
   NADPH + H+ + 1-Hydroxy-2-methyl-2-butenyl 4-diphosphate => H2O + NADP + DMAPP  (cytosol_0)
   Genes: fig|287.6647.peg.5441

2. Dimethylallyl-diphosphate:isopentenyl-diphosphate, EC 2.5.1.1
   Isopentenyldiphosphate + DMAPP => PPi + H+ + Geranyldiphosphate  (cytosol_0)
   Genes: fig|287.6647.peg.992 and unknown genes

3. Geranyl-diphosphate:isopentenyl-diphosphate geranyltrans-transferase, EC 2.5.1.10
   Isopentenyldiphosphate + Geranyldiphosphate => PPi + H+ + Farnesyldiphosphate  (cytosol_0)
   Genes: unknown genes and fig|287.6647.peg.992 and unknown gene) or fig|287.6647.peg.992

4. Undecaprenyl diphosphate synthase, EC 2.5.1.31
   8 Isopentenyldiphosphate + Farnesyldiphosphate <=> 8 PPi + 8 H+ + Bactoprenyl diphosphate  (cytosol_0)
   Genes: fig|287.6647.peg.1431

5. 2E 6E farnesyl diphosphate isopentenyl diphosphate farnesyltranstransferase adding 3 isopentenyl units, EC 2.5.1.83
   Farnesyldiphosphate + 3 Isopentenyldiphosphate => 3 H+ + all-trans-Hexaprenyl diphosphate + 3 PPi  (cytosol_0)
   Genes: unknown gene

6. 1-Deoxy-D-xylulose-5-phosphate isomeroreductase, EC 1.1.1.267
   NADP + 2-C-methyl-D-erythritol4-phosphate <=> NADPH + H+ + 1-deoxy-D-xylulose5-phosphate  (cytosol_0)
   Genes: fig|287.6647.peg.1433

7. 1-hydroxy-2-methyl-2-(E)-butenyl 4-diphosphate reductase (dmpp), EC 1.17.1.2
   NADH + H+ + 1-Hydroxy-2-methyl-2-butenyl 4-diphosphate => H2O + NAD + DMAPP  (cytosol_0)
   Genes: fig|287.6647.peg.5441

8. ATP:(R)-mevalonate 5-phosphotransferase, EC 2.7.1.36
   ATP + Mevalonic acid <=> ADP + H+ + 5-phosphomevalonate  (cytosol_0)
   Genes: fig|287.6647.peg.3205

9. isopentenyl diphosphate NAD oxidoreductase, EC 1.17.1.2
   NADH + H+ + 1-Hydroxy-2-methyl-2-butenyl 4-diphosphate => H2O + NAD + Isopentenyldiphosphate  (cytosol_0)
   Genes: fig|287.6647.peg.5441

10. CTP: 2-C-Methyl-D-erythritol 4-phosphate cytidylyltransferase, EC 2.7.7.60
   CTP + 2-C-methyl-D-erythritol4-phosphate <=> PPi + 4--cytidine5-diphospho-2-C-methyl-D-erythritol  (cytosol_0)
   Genes: fig|287.6647.peg.1450

11. ATP 4 Cytidine 5 diphospho 2 C methyl D erythritol 2 phosphotransferase, EC 2.7.1.148
   ATP + 4--cytidine5-diphospho-2-C-methyl-D-erythritol <=> ADP + H+ + 2-phospho-4--cytidine5-diphospho-2-C-methyl-D-erythritol  (cytosol_0)
   Genes: fig|287.6647.peg.5565

12. 2 Phospho 4 cytidine 5 diphospho 2 C methyl D erythritol CMP lyase cyclizing, EC 4.6.1.12
   2-phospho-4--cytidine5-diphospho-2-C-methyl-D-erythritol <=> CMP + 2-C-methyl-D-erythritol2-4-cyclodiphosphate  (cytosol_0)
   Genes: fig|287.6647.peg.1456

13. isopentenyl-diphosphate:NAD(P)+ oxidoreductase, EC 1.17.1.2
   NADPH + H+ + 1-Hydroxy-2-methyl-2-butenyl 4-diphosphate => H2O + NADP + Isopentenyldiphosphate  (cytosol_0)
   Genes: fig|287.6647.peg.5441

Genes: fig|287.6647.peg.5441, fig|287.6647.peg.1433, fig|287.6647.peg.1456, fig|287.6647.peg.5565, fig|287.6647.peg.3205, fig|287.6647.peg.1450, fig|287.6647.peg.992, fig|287.6647.peg.1431

Subsystem: Terpenoid backbone biosynthesis